Cardiolipin Biosynthesis CL(a-13:0/a-25:0/i-17:0/i-20:0) (SMP0045146, PW046050)

Organism: Homo sapiens
Category: Disease

Summary
Cardiolipin (CL) is an important component of the inner mitochondrial membrane where it constitutes about 20% of the total lipid composition. It is essential for the optimal function of numerous enzymes that are involved in mitochondrial energy metabolism. (Wikipedia) Cardiolipin biosynthesis occurs mainly in the mitochondria, but there also exists an alternative synthesis route for CDP-diacylglycerol that takes place in the endoplasmic reticulum. This second route may supplement this pathway. All membrane-localized enzymes are coloured dark green in the image. First, dihydroxyacetone phosphate (or glycerone phosphate) from glycolysis is used by the cytosolic enzyme glycerol-3-phosphate dehydrogenase [NAD(+)] to synthesize sn-glycerol 3-phosphate. Second, the mitochondrial outer membrane enzyme glycerol-3-phosphate acyltransferase esterifies an acyl-group to the sn-1 position of sn-glycerol 3-phosphate to form 1-acyl-sn-glycerol 3-phosphate (lysophosphatidic acid or LPA). Third, the enzyme 1-acyl-sn-glycerol-3-phosphate acyltransferase converts LPA into phosphatidic acid (PA or 1,2-diacyl-sn-glycerol 3-phosphate) by esterifying an acyl-group to the sn-2 position of the glycerol backbone. PA is then transferred to the inner mitochondrial membrane to continue cardiolipin synthesis. Fourth, magnesium-dependent phosphatidate cytidylyltransferase catalyzes the conversion of PA into CDP-diacylglycerol. Fifth, CDP-diacylglycerol--glycerol-3-phosphate 3-phosphatidyltransferase synthesizes phosphatidylglycerophosphate (PGP). Sixth, phosphatidylglycerophosphatase and protein-tyrosine phosphatase dephosphorylates PGP to form phosphatidylglycerol (PG). Last, cardiolipin synthase catalyzes the synthesis of cardiolipin by transferring a phosphatidyl group from a second CDP-diacylglycerol to PG. It requires a divalent metal cation cofactor. Newly synthesized cardiolipins undergo remodeling, a process carried out by the enzyme tafazzin. A mutated tafazzin gene disrupts this post-synthetic remodeling and causes Barth syndrome (BTHS), an X-linked human disease (PMID: 16973164). BTHS patients seem to lack acyl specificity and consequently, many potential cardiolipin species can exist (PMID: 16226238).

Proteins
Phosphatidate cytidylyltransferase 2 (CDS2, O95674); Cardiolipin synthase (CRLS1, Q9UJA2); CDP-diacylglycerol--glycerol-3-phosphate 3-phosphatidyltransferase, mitochondrial (PGS1, Q32NB8); Glycerol-3-phosphate acyltransferase 1, mitochondrial (GPAM, Q9HCL2); Glycerol-3-phosphate dehydrogenase [NAD(+)], cytoplasmic (GPD1, P21695); Phosphatidylglycerophosphatase and protein-tyrosine phosphatase 1 (PTPMT1, Q8WUK0); 1-acyl-sn-glycerol-3-phosphate acyltransferase epsilon (AGPAT5, Q9NUQ2)

Metabolites
Anteisopentacosanoyl-CoA; Anteisotridecanoyl-CoA; CDP-DG(a-13:0/a-25:0); CDP-DG(i-17:0/i-20:0); CL(a-13:0/a-25:0/i-17:0/i-20:0); Coenzyme A; Cytidine monophosphate; Cytidine triphosphate; Dihydroxyacetone phosphate; Glycerol 3-phosphate; Hydrogen Ion; LPA(a-13:0/0:0); NAD; NADH; PA(a-13:0/a-25:0); PG(a-13:0/a-25:0); PGP(a-13:0/a-25:0); Phosphate; Pyrophosphate; Water

Reactions and transport
1. NADH + Dihydroxyacetone phosphate + Hydrogen Ion => NAD + Glycerol 3-phosphate; enzyme: Glycerol-3-phosphate dehydrogenase [NAD(+)], cytoplasmic (GPD1)
2. Anteisotridecanoyl-CoA + Glycerol 3-phosphate => Coenzyme A + LPA(a-13:0/0:0); enzyme: Glycerol-3-phosphate acyltransferase 1, mitochondrial (GPAM)
3. Anteisopentacosanoyl-CoA + LPA(a-13:0/0:0) => Coenzyme A + PA(a-13:0/a-25:0); enzyme: 1-acyl-sn-glycerol-3-phosphate acyltransferase epsilon (AGPAT5)
4. Cytidine triphosphate + PA(a-13:0/a-25:0) => CDP-DG(a-13:0/a-25:0) + Pyrophosphate; enzyme: Phosphatidate cytidylyltransferase 2 (CDS2); EC 2.7.7.41
5. CDP-DG(a-13:0/a-25:0) + Glycerol 3-phosphate => PGP(a-13:0/a-25:0) + Cytidine monophosphate; enzyme: CDP-diacylglycerol--glycerol-3-phosphate 3-phosphatidyltransferase, mitochondrial (PGS1); EC 2.7.8.5
6. PGP(a-13:0/a-25:0) + Water => PG(a-13:0/a-25:0) + Phosphate; enzyme: Phosphatidylglycerophosphatase and protein-tyrosine phosphatase 1 (PTPMT1)
7. PG(a-13:0/a-25:0) + CDP-DG(i-17:0/i-20:0) => Cytidine monophosphate + CL(a-13:0/a-25:0/i-17:0/i-20:0); enzyme: Cardiolipin synthase (CRLS1)

Linked pathways
Glycolysis via Dihydroxyacetone phosphate

References
PMID 16678169, PMID 21173190, PMID 22409430, PMID 18238778, PMID 16460752, PMID 24549054, PMID 7772607, PMID 14702039, PMID 17974005